One subsystem of BOFsensitivity_Yl (jdtibochab/sensitivityAnalysis), a genome-scale metabolic model of an organism or community that the file does not name: 13 reactions and 13 genes.

1. ATP:D-fructose 6-phosphotransferase, chloroplast, EC 2.7.1.1, 2.7.1.4
   ATP + beta-D-fructose → ADP + beta-D-Fructose 6-phosphate + H+  (chloroplast)
   Genes: (maker_Scaffold_625-augustus-gene-0.71) or (maker_Scaffold_772-augustus-gene-0.100)
   KEGG R03920

2. UDP-glucose 6-dehydrogenase
   H2O + 2 NAD+ + UDP-glucose → 3 H+ + 2 NADH + UDP-D-glucuronate  (cytosol)
   Genes: maker_Scaffold_431-augustus-gene-0.24
   KEGG R00286

3. UDP-glucuronate decarboxylase
   H+ + UDP-D-glucuronate → CO2 + UDP-D-xylose  (cytosol)
   Genes: maker_Scaffold_576-augustus-gene-0.91
   KEGG R01384

4. UDP-glucuronate 4-epimerase, EC 5.1.3.6
   UDP-D-glucuronate ⇌ UDP-D-galacturonate  (cytosol)
   Genes: genemark_Scaffold_1261-abinit-gene-0.19
   KEGG R01385

5. alpha,alpha-trehalase (glc-A), EC 3.2.1.20, 3.2.1.28
   H2O + Trehalose → 2 alpha-D-glucose  (cytosol)
   Genes: (genemark_Scaffold_166-abinit-gene-0.57) or (maker_Scaffold_266-snap-gene-0.209)
   KEGG R00010

6. alpha,alpha-trehalase (glc-B), EC 3.2.1.28
   H2O + Trehalose → 2 beta-D-glucose  (cytosol)
   Genes: (genemark_Scaffold_166-abinit-gene-0.57) or (maker_Scaffold_266-snap-gene-0.209)
   KEGG R00010

7. ATP:D-fructose 6-phosphotransferase, EC 2.7.1.1, 2.7.1.4
   ATP + beta-D-fructose → ADP + beta-D-Fructose 6-phosphate + H+  (cytosol)
   Genes: (maker_Scaffold_625-augustus-gene-0.71) or (maker_Scaffold_772-augustus-gene-0.100)
   KEGG R03920

8. UDP-glucose:D-fructose-6-phosphate 2-alpha-D-glucosyltransferase, EC 2.4.1.14
   beta-D-Fructose 6-phosphate + UDP-glucose → H+ + sucrose-6-phosphate + UDP  (cytosol)
   Genes: maker_Scaffold_1648-augustus-gene-0.28
   KEGG R00766

9. beta-fructofuranosidase, EC 3.2.1.26
   H2O + sucrose-6-phosphate → beta-D-fructose + alpha-D-glucose 6 phosphate  (cytosol)
   Genes: genemark_Scaffold_1826-abinit-gene-0.6
   KEGG R03921

10. UDPglucose:D-glucose-6-phosphate 1-alpha-D-glucosyltransferase, EC 2.4.1.15
   alpha-D-glucose 6 phosphate + UDP-glucose → H+ + alpha,alpha'-Trehalose 6-phosphate + UDP  (cytosol)
   Genes: (maker_Scaffold_76-snap-gene-0.289) or (maker_Scaffold_1200-augustus-gene-0.23)
   KEGG R02737

11. trehalose-phosphatase
   H2O + alpha,alpha'-Trehalose 6-phosphate → Phosphate + Trehalose  (cytosol)
   Genes: (maker_Scaffold_1236-augustus-gene-0.34) or (maker_Scaffold_76-snap-gene-0.289)
   KEGG R02778

12. sucrose-phosphate phosphatase, EC 3.1.3.24
   H2O + sucrose-6-phosphate → Phosphate + Sucrose  (cytosol)
   Genes: maker_Scaffold_318-augustus-gene-0.34
   KEGG R00805

13. sucrose alpha-glucohydrolase, EC 3.2.1.20, 3.2.1.26, 3.2.1.48
   H2O + Sucrose → beta-D-fructose + alpha-D-glucose  (cytosol)
   KEGG R00802

Subsystem: Starch and sucrose metabolism